Nmb_iTM560 (Fxe/biomodels): Cell Envelope Biosynthesis
Organism: an organism or community that the file does not name
92 reactions and 34 genes.
The model file names no subsystems; reactions are grouped by the subsystem or pathway that their identifiers have in BiGG, VMH, KEGG or MetaCyc, so a group may be only a fragment of its pathway.

reaction | equation | compartment | EC | gene rule | PMID
3-oxoacyl-[acyl-carrier-protein] reductase (n-C4:0) | Acetoacetyl-ACP + Nicotinamide adenine dinucleotide phosphate - reduced + H+ <-> (3R)-3-Hydroxyacyl-[acyl-carrier protein] + Nicotinamide adenine dinucleotide phosphate | cytosol | 1.1.1.100 | NMB1921 or NMB1702 | -
3-hydroxyacyl-[acyl-carrier-protein] dehydratase (n-C4:0) | (3R)-3-Hydroxyacyl-[acyl-carrier protein] -> H2O + But-2-enoyl-[acyl-carrier protein] | cytosol | 4.2.1.58 | NMB0179 | -
Enoyl-[acyl-carrier-protein] reductase (NADH) (n-C4:0) | But-2-enoyl-[acyl-carrier protein] + H+ + Nicotinamide adenine dinucleotide - reduced -> Butyryl-ACP (n-C4:0ACP) + Nicotinamide adenine dinucleotide | cytosol | 2.3.1.- | NMB0336 | -
3-oxoacyl-[acyl-carrier-protein] synthase (n-C6:0) | Butyryl-ACP (n-C4:0ACP) + Malonyl-[acyl-carrier protein] + H+ -> ACP + CO2 + 3-Oxohexanoyl-[acyl-carrier protein] | cytosol | 2.3.1.86 | NMB1703 or NMB0219 | -
3-oxoacyl-[acyl-carrier-protein] reductase (n-C6:0) | 3-Oxohexanoyl-[acyl-carrier protein] + Nicotinamide adenine dinucleotide phosphate - reduced + H+ <-> Nicotinamide adenine dinucleotide phosphate + (R)-3-Hydroxyhexanoyl-[acyl-carrier protein] | cytosol | 1.1.1.100, 2.3.1.-, 2.3.1.85 | NMB1921 or NMB1702 | -
3-hydroxyacyl-[acyl-carrier-protein] dehydratase (n-C6:0) | (R)-3-Hydroxyhexanoyl-[acyl-carrier protein] -> H2O + Trans-Hex-2-enoyl-[acyl-carrier protein] | cytosol | 2.3.1.-, 2.3.1.85, 2.3.1.86 | NMB0179 | -
Enoyl-[acyl-carrier-protein] reductase (NADH) (n-C6:0) | H+ + Nicotinamide adenine dinucleotide - reduced + Trans-Hex-2-enoyl-[acyl-carrier protein] -> Hexanoyl-ACP (n-C6:0ACP) + Nicotinamide adenine dinucleotide | cytosol | 2.3.1.- | NMB0336 | -
3-oxoacyl-[acyl-carrier-protein] synthase (n-C8:0) | Hexanoyl-ACP (n-C6:0ACP) + Malonyl-[acyl-carrier protein] + H+ -> CO2 + 3-Oxooctanoyl-[acyl-carrier protein] + ACP | cytosol | 2.3.1.86 | NMB1703 or NMB0219 | -
3-oxoacyl-[acyl-carrier-protein] reductase (n-C8:0) | 3-Oxooctanoyl-[acyl-carrier protein] + H+ + Nicotinamide adenine dinucleotide phosphate - reduced <-> (R)-3-Hydroxyoctanoyl-[acyl-carrier protein] + Nicotinamide adenine dinucleotide phosphate | cytosol | 1.1.1.100, 2.3.1.-, 2.3.1.85 | NMB1921 or NMB1702 | -
3-hydroxyacyl-[acyl-carrier-protein] dehydratase (n-C8:0) | (R)-3-Hydroxyoctanoyl-[acyl-carrier protein] -> H2O + Trans-Oct-2-enoyl-[acyl-carrier protein] | cytosol | 2.3.1.-, 2.3.1.85, 2.3.1.86 | NMB0179 | -
Enoyl-[acyl-carrier-protein] reductase (NADH) (n-C8:0) | H+ + Nicotinamide adenine dinucleotide - reduced + Trans-Oct-2-enoyl-[acyl-carrier protein] -> Nicotinamide adenine dinucleotide + Octanoyl-ACP (n-C8:0ACP) | cytosol | 2.3.1.- | NMB0336 | -
3-oxoacyl-[acyl-carrier-protein] synthase (n-C10:0) | H+ + Malonyl-[acyl-carrier protein] + Octanoyl-ACP (n-C8:0ACP) -> 3-Oxodecanoyl-[acyl-carrier protein] + ACP + CO2 | cytosol | 2.3.1.86 | NMB1703 or NMB0219 | -
3-oxoacyl-[acyl-carrier-protein] reductase (n-C10:0) | 3-Oxodecanoyl-[acyl-carrier protein] + H+ + Nicotinamide adenine dinucleotide phosphate - reduced <-> (R)-3-Hydroxydecanoyl-[acyl-carrier protein] + Nicotinamide adenine dinucleotide phosphate | cytosol | 1.1.1.100, 2.3.1.-, 2.3.1.85 | NMB1921 or NMB1702 | -
3-hydroxyacyl-[acyl-carrier-protein] dehydratase (n-C10:0) | (R)-3-Hydroxydecanoyl-[acyl-carrier protein] -> H2O + Trans-Dec-2-enoyl-[acyl-carrier protein] | cytosol | 2.3.1.-, 2.3.1.85, 2.3.1.86 | NMB0179 | -
Enoyl-[acyl-carrier-protein] reductase (NADH) (n-C10:0) | H+ + Nicotinamide adenine dinucleotide - reduced + Trans-Dec-2-enoyl-[acyl-carrier protein] -> Decanoyl-ACP (n-C10:0ACP) + Nicotinamide adenine dinucleotide | cytosol | 2.3.1.- | NMB0336 | -
3-oxoacyl-[acyl-carrier-protein] synthase (n-C12:0) | Decanoyl-ACP (n-C10:0ACP) + H+ + Malonyl-[acyl-carrier protein] -> 3-Oxododecanoyl-[acyl-carrier protein] + ACP + CO2 | cytosol | 2.3.1.86 | NMB1703 or NMB0219 | -
3-oxoacyl-[acyl-carrier-protein] reductase (n-C12:0) | 3-Oxododecanoyl-[acyl-carrier protein] + Nicotinamide adenine dinucleotide phosphate - reduced + H+ <-> (R)-3-Hydroxydodecanoyl-[acyl-carrier protein] + Nicotinamide adenine dinucleotide phosphate | cytosol | 1.1.1.100, 2.3.1.-, 2.3.1.85 | NMB1921 or NMB1702 | -
3-hydroxyacyl-[acyl-carrier-protein] dehydratase (n-C12:0) | (R)-3-Hydroxydodecanoyl-[acyl-carrier protein] -> H2O + Trans-Dodec-2-enoyl-[acyl-carrier protein] | cytosol | 2.3.1.-, 2.3.1.85, 2.3.1.86 | NMB0179 | -
Enoyl-[acyl-carrier-protein] reductase (NADH) (n-C12:0) | Trans-Dodec-2-enoyl-[acyl-carrier protein] + H+ + Nicotinamide adenine dinucleotide - reduced -> Nicotinamide adenine dinucleotide + Dodecanoyl-ACP (n-C12:0ACP) | cytosol | 2.3.1.- | NMB0336 | -
3-oxoacyl-[acyl-carrier-protein] synthase (n-C14:0) | Dodecanoyl-ACP (n-C12:0ACP) + H+ + Malonyl-[acyl-carrier protein] -> 3-Oxotetradecanoyl-[acyl-carrier protein] + ACP + CO2 | cytosol | 2.3.1.86 | NMB1703 or NMB0219 | -
3-oxoacyl-[acyl-carrier-protein] reductase (n-C14:0) | 3-Oxotetradecanoyl-[acyl-carrier protein] + Nicotinamide adenine dinucleotide phosphate - reduced + H+ <-> Nicotinamide adenine dinucleotide phosphate + (R)-3-Hydroxytetradecanoyl-[acyl-carrier protein] | cytosol | 1.1.1.100, 2.3.1.-, 2.3.1.85 | NMB1921 or NMB1702 | -
3-hydroxyacyl-[acyl-carrier-protein] dehydratase (n-C14:0) | (R)-3-Hydroxytetradecanoyl-[acyl-carrier protein] -> H2O + Trans-Tetradec-2-enoyl-[acyl-carrier protein] | cytosol | 2.3.1.-, 2.3.1.85, 2.3.1.86 | NMB0179 | -
Enoyl-[acyl-carrier-protein] reductase (NADH) (n-C14:0) | Trans-Tetradec-2-enoyl-[acyl-carrier protein] + H+ + Nicotinamide adenine dinucleotide - reduced -> Nicotinamide adenine dinucleotide + Myristoyl-ACP (n-C14:0ACP) | cytosol | 2.3.1.- | NMB0336 | -
3-oxoacyl-[acyl-carrier-protein] synthase (n-C16:0) | Malonyl-[acyl-carrier protein] + H+ + Myristoyl-ACP (n-C14:0ACP) -> ACP + CO2 + 3-Oxohexadecanoyl-[acyl-carrier protein] | cytosol | 2.3.1.86 | NMB1703 or NMB0219 | -
3-oxoacyl-[acyl-carrier-protein] reductase (n-C16:0) | 3-Oxohexadecanoyl-[acyl-carrier protein] + Nicotinamide adenine dinucleotide phosphate - reduced + H+ <-> R-3-hydroxypalmitoyl-[acyl-carrier protein] + Nicotinamide adenine dinucleotide phosphate | cytosol | 1.1.1.100, 2.3.1.-, 2.3.1.85 | NMB1921 or NMB1702 | -
3-hydroxyacyl-[acyl-carrier-protein] dehydratase (n-C16:0) | R-3-hydroxypalmitoyl-[acyl-carrier protein] -> H2O + Trans-Hexadec-2-enoyl-[acyl-carrier protein] | cytosol | 2.3.1.-, 2.3.1.85, 2.3.1.86 | NMB0179 | -
Enoyl-[acyl-carrier-protein] reductase (NADH) (n-C16:0) | Trans-Hexadec-2-enoyl-[acyl-carrier protein] + H+ + Nicotinamide adenine dinucleotide - reduced -> Nicotinamide adenine dinucleotide + Palmitoyl-ACP (n-C16:0ACP) | cytosol | 1.3.1.9 | NMB0336 | -
3-oxoacyl-[acyl-carrier-protein] synthase (n-C18:0) | H+ + Malonyl-[acyl-carrier protein] + Palmitoyl-ACP (n-C16:0ACP) -> 3-Oxooctadecanoyl-[acyl-carrier protein] + ACP + CO2 | cytosol | 2.3.1.41 | NMB1703 or NMB0219 | -
3-oxoacyl-[acyl-carrier-protein] reductase (n-C18:0) | 3-Oxooctadecanoyl-[acyl-carrier protein] + Nicotinamide adenine dinucleotide phosphate - reduced + H+ <-> Nicotinamide adenine dinucleotide phosphate + (R)-3-Hydroxyoctadecanoyl-[acyl-carrier protein] | cytosol | 1.1.1.100 | NMB1921 or NMB1702 | -
3-hydroxyacyl-[acyl-carrier-protein] dehydratase (n-C18:0) | (R)-3-Hydroxyoctadecanoyl-[acyl-carrier protein] -> H2O + Trans-octadec-2-enoyl-[acyl-carrier protein] | cytosol | 2.3.1.-, 4.2.1.-, 4.2.1.61 | NMB0179 | -
Enoyl-[acyl-carrier-protein] reductase (NADH) (n-C18:0) | H+ + Nicotinamide adenine dinucleotide - reduced + Trans-octadec-2-enoyl-[acyl-carrier protein] -> Nicotinamide adenine dinucleotide + Octadecanoyl-ACP (n-C18:0ACP) | cytosol | 1.3.1.9 | NMB0336 | -
Enoyl-[acyl-carrier-protein] reductase (NADPH) (n-C18:0) | H+ + Nicotinamide adenine dinucleotide phosphate - reduced + Trans-octadec-2-enoyl-[acyl-carrier protein] -> Nicotinamide adenine dinucleotide phosphate + Octadecanoyl-ACP (n-C18:0ACP) | cytosol | 1.3.1.10 | NMB0336 | -
Enoyl-[acyl-carrier-protein] reductase (NADPH) (n-C16:0) | Nicotinamide adenine dinucleotide phosphate - reduced + H+ + Trans-Hexadec-2-enoyl-[acyl-carrier protein] -> Nicotinamide adenine dinucleotide phosphate + Palmitoyl-ACP (n-C16:0ACP) | cytosol | 1.3.1.10 | NMB0336 | -
Enoyl-[acyl-carrier-protein] reductase (NADPH) (n-C14:0) | Nicotinamide adenine dinucleotide phosphate - reduced + H+ + Trans-Tetradec-2-enoyl-[acyl-carrier protein] -> Myristoyl-ACP (n-C14:0ACP) + Nicotinamide adenine dinucleotide phosphate | cytosol | 2.3.1.86 | NMB0336 | -
Enoyl-[acyl-carrier-protein] reductase (NADPH) (n-C12:0) | Trans-Dodec-2-enoyl-[acyl-carrier protein] + Nicotinamide adenine dinucleotide phosphate - reduced + H+ -> Dodecanoyl-ACP (n-C12:0ACP) + Nicotinamide adenine dinucleotide phosphate | cytosol | 2.3.1.86 | NMB0336 | -
Enoyl-[acyl-carrier-protein] reductase (NADPH) (n-C10:0) | Nicotinamide adenine dinucleotide phosphate - reduced + H+ + Trans-Dec-2-enoyl-[acyl-carrier protein] -> Decanoyl-ACP (n-C10:0ACP) + Nicotinamide adenine dinucleotide phosphate | cytosol | 2.3.1.86 | NMB0336 | -
Trans-2-decenoyl-ACP isomerase | Trans-Dec-2-enoyl-[acyl-carrier protein] <-> Cis-dec-3-enoyl-[acyl-carrier protein] (n-C10:1) | cytosol | - | Orphan | -
3-oxoacyl-[acyl-carrier-protein] synthase (n-C12:1) | Cis-dec-3-enoyl-[acyl-carrier protein] (n-C10:1) + H+ + Malonyl-[acyl-carrier protein] -> 3-oxo-cis-dodec-5-enoyl-[acyl-carrier protein] + ACP + CO2 | cytosol | 2.3.1.41 | NMB1703 or NMB0219 | -
3-oxoacyl-[acyl-carrier-protein] reductase (n-C12:1) | Nicotinamide adenine dinucleotide phosphate - reduced + H+ + 3-oxo-cis-dodec-5-enoyl-[acyl-carrier protein] -> (R)-3-hydroxy-cis-dodec-5-enoyl-[acyl-carrier protein] + Nicotinamide adenine dinucleotide phosphate | cytosol | 1.1.1.100 | NMB1921 or NMB1702 | -
3-hydroxyacyl-[acyl-carrier-protein] dehydratase (n-C12:1) | (R)-3-hydroxy-cis-dodec-5-enoyl-[acyl-carrier protein] -> H2O + Trans-3-cis-5-dodecenoyl-[acyl-carrier protein] | cytosol | 4.2.1.61 | NMB0179 | -
Enoyl-[acyl-carrier-protein] reductase (NADH) (n-C12:1) | Trans-3-cis-5-dodecenoyl-[acyl-carrier protein] + H+ + Nicotinamide adenine dinucleotide - reduced -> Nicotinamide adenine dinucleotide + Cis-dodec-5-enoyl-[acyl-carrier protein] (n-C12:1) | cytosol | 1.3.1.9 | NMB0336 | -
3-oxoacyl-[acyl-carrier-protein] synthase (n-C14:1) | Cis-dodec-5-enoyl-[acyl-carrier protein] (n-C12:1) + H+ + Malonyl-[acyl-carrier protein] -> 3-oxo-cis-myristol-7-eoyl-[acyl-carrier protein] + ACP + CO2 | cytosol | 2.3.1.41 | NMB1703 or NMB0219 | -
3-oxoacyl-[acyl-carrier-protein] reductase (n-C14:1) | Nicotinamide adenine dinucleotide phosphate - reduced + H+ + 3-oxo-cis-myristol-7-eoyl-[acyl-carrier protein] -> (R)-3-hydroxy-cis-myristol-7-eoyl-[acyl-carrier protein] + Nicotinamide adenine dinucleotide phosphate | cytosol | 1.1.1.100 | NMB1921 or NMB1702 | -
3-hydroxyacyl-[acyl-carrier-protein] dehydratase (n-C14:1) | (R)-3-hydroxy-cis-myristol-7-eoyl-[acyl-carrier protein] -> H2O + Trans-3-cis-7-myristoleoyl-[acyl-carrier protein] | cytosol | 4.2.1.61 | NMB0179 | -
Enoyl-[acyl-carrier-protein] reductase (NADH) (n-C14:1) | Trans-3-cis-7-myristoleoyl-[acyl-carrier protein] + Nicotinamide adenine dinucleotide - reduced + H+ -> Cis-tetradec-7-enoyl-[acyl-carrier protein] (n-C14:1) + Nicotinamide adenine dinucleotide | cytosol | 1.3.1.9 | NMB0336 | -
3-oxoacyl-[acyl-carrier-protein] synthase (n-C16:1) | H+ + Malonyl-[acyl-carrier protein] + Cis-tetradec-7-enoyl-[acyl-carrier protein] (n-C14:1) -> 3-oxo-cis-palm-9-eoyl-[acyl-carrier protein] + ACP + CO2 | cytosol | 2.3.1.41 | NMB1703 or NMB0219 | -
3-oxoacyl-[acyl-carrier-protein] reductase (n-C16:1) | Nicotinamide adenine dinucleotide phosphate - reduced + H+ + 3-oxo-cis-palm-9-eoyl-[acyl-carrier protein] -> (R)-3-hydroxy-cis-palm-9-eoyl-[acyl-carrier protein] + Nicotinamide adenine dinucleotide phosphate | cytosol | 1.1.1.100 | NMB1921 or NMB1702 | -
3-hydroxyacyl-[acyl-carrier-protein] dehydratase (n-C16:1) | (R)-3-hydroxy-cis-palm-9-eoyl-[acyl-carrier protein] -> H2O + Trans-3-cis-9-palmitoleoyl-[acyl-carrier protein] | cytosol | 4.2.1.61 | NMB0179 | -
Enoyl-[acyl-carrier-protein] reductase (NADH) (n-C16:1) | Trans-3-cis-9-palmitoleoyl-[acyl-carrier protein] + H+ + Nicotinamide adenine dinucleotide - reduced -> Nicotinamide adenine dinucleotide + Cis-hexadec-9-enoyl-[acyl-carrier protein] (n-C16:1) | cytosol | 1.3.1.9 | NMB0336 | -
Enoyl-[acyl-carrier-protein] reductase (NADPH) (n-C16:1) | Nicotinamide adenine dinucleotide phosphate - reduced + H+ + Trans-3-cis-9-palmitoleoyl-[acyl-carrier protein] -> Nicotinamide adenine dinucleotide phosphate + Cis-hexadec-9-enoyl-[acyl-carrier protein] (n-C16:1) | cytosol | 1.3.1.10 | NMB0336 | -
Enoyl-[acyl-carrier-protein] reductase (NADPH) (n-C14:1) | Trans-3-cis-7-myristoleoyl-[acyl-carrier protein] + Nicotinamide adenine dinucleotide phosphate - reduced + H+ -> Cis-tetradec-7-enoyl-[acyl-carrier protein] (n-C14:1) + Nicotinamide adenine dinucleotide phosphate | cytosol | 1.3.1.10 | NMB0336 | -
Enoyl-[acyl-carrier-protein] reductase (NADPH) (n-C12:1) | Nicotinamide adenine dinucleotide phosphate - reduced + H+ + Trans-3-cis-5-dodecenoyl-[acyl-carrier protein] -> Nicotinamide adenine dinucleotide phosphate + Cis-dodec-5-enoyl-[acyl-carrier protein] (n-C12:1) | cytosol | 1.3.1.10 | NMB0336 | -
Enoyl-[acyl-carrier-protein] reductase (NADPH) (n-C8:0) | H+ + Nicotinamide adenine dinucleotide phosphate - reduced + Trans-Oct-2-enoyl-[acyl-carrier protein] -> Nicotinamide adenine dinucleotide phosphate + Octanoyl-ACP (n-C8:0ACP) | cytosol | 2.3.1.86 | NMB0336 | -
Enoyl-[acyl-carrier-protein] reductase (NADPH) (n-C6:0) | H+ + Nicotinamide adenine dinucleotide phosphate - reduced + Trans-Hex-2-enoyl-[acyl-carrier protein] -> Hexanoyl-ACP (n-C6:0ACP) + Nicotinamide adenine dinucleotide phosphate | cytosol | 2.3.1.86 | NMB0336 | -
Enoyl-[acyl-carrier-protein] reductase (NADPH) (n-C4:0) | But-2-enoyl-[acyl-carrier protein] + H+ + Nicotinamide adenine dinucleotide phosphate - reduced -> Butyryl-ACP (n-C4:0ACP) + Nicotinamide adenine dinucleotide phosphate | cytosol | 2.3.1.86 | NMB0336 | -
D-alanine-D-alanine ligase (reversible) | 2 D-Alanine + ATP C10H12N5O13P3 <-> ADP C10H12N5O10P2 + D-Alanyl-D-alanine + H+ + Phosphate | cytosol | 6.3.2.4 | NMB0424 | -
UDP-N-acetylmuramoyl-L-alanyl-D-glutamyl-meso-2,6-diaminopimeloyl-D-alanyl-D-alanine synthetase | D-Alanyl-D-alanine + ATP C10H12N5O13P3 + UDP-N-acetylmuramoyl-L-alanyl-D-gamma-glutamyl-meso-2,6-diaminopimelate -> ADP C10H12N5O10P2 + H+ + Phosphate + UDP-N-acetylmuramoyl-L-alanyl-D-glutamyl-meso-2,6-diaminopimeloyl-D-alanyl-D-alanine | cytosol | 6.3.2.10 | NMB0416 | -
Phospho-N-acetylmuramoyl-pentapeptide-transferase (meso-2,6-diaminopimelate) | Undecaprenyl phosphate + UDP-N-acetylmuramoyl-L-alanyl-D-glutamyl-meso-2,6-diaminopimeloyl-D-alanyl-D-alanine -> Undecaprenyl-diphospho-N-acetylmuramoyl-L-alanyl-D-glutamyl-meso-2,6-diaminopimeloyl-D-alanyl-D-alanine + UMP C9H11N2O9P | cytosol | 2.7.8.13 | NMB0418 | -
UDP-N-acetylglucosamine-N-acetylmuramyl-(pentapeptide)pyrophosphoryl-undecaprenol N-acetylglucosamine transferase | UDP-N-acetyl-D-glucosamine + Undecaprenyl-diphospho-N-acetylmuramoyl-L-alanyl-D-glutamyl-meso-2,6-diaminopimeloyl-D-alanyl-D-alanine -> H+ + Undecaprenyl-diphospho-N-acetylmuramoyl-(N-acetylglucosamine)-L-ala-D-glu-meso-2,6-diaminopimeloyl-D-ala-D-ala + UDP C9H11N2O12P2 | cytosol | 2.4.1.227 | NMB0422 | -
Enoyl-[acyl-carrier-protein] reductase (NADH) (n-C18:1) | H+ + Nicotinamide adenine dinucleotide - reduced + t3c7vaceACP -> Nicotinamide adenine dinucleotide + oct7eACP | cytosol | 1.3.1.9 | NMB0336 | -
Enoyl-[acyl-carrier-protein] reductase (NADPH) (n-C18:1) | H+ + Nicotinamide adenine dinucleotide phosphate - reduced + t3c7vaceACP -> Nicotinamide adenine dinucleotide phosphate + oct7eACP | cytosol | 1.3.1.10 | NMB0336 | -
Fatty-acid-CoA ligase (decanoate transport via vectoral Co-A coupling) | ATP C10H12N5O13P3 [cytosol] + Coenzyme A [cytosol] + Decanoate (n-C10:0) [periplasm] + H+ [periplasm] -> AMP C10H12N5O7P [cytosol] + Decanoyl-CoA (n-C10:0CoA) [cytosol] + H+ [cytosol] + Diphosphate [cytosol] | several | - | NMB1276 or NMB1555 | -
Fatty-acid-CoA ligase (dodecanoate transport via vectoral Co-A coupling) | ATP C10H12N5O13P3 [cytosol] + Coenzyme A [cytosol] + Dodecanoate (n-C12:0) [periplasm] + H+ [periplasm] -> AMP C10H12N5O7P [cytosol] + Dodecanoyl-CoA (n-C12:0CoA) [cytosol] + H+ [cytosol] + Diphosphate [cytosol] | several | - | NMB1276 or NMB1555 | -
Fatty-acid-CoA ligase (tetradecanoate transport via vectoral Co-A coupling) | ATP C10H12N5O13P3 [cytosol] + Coenzyme A [cytosol] + H+ [periplasm] + Tetradecanoate (n-C14:0) [periplasm] -> AMP C10H12N5O7P [cytosol] + H+ [cytosol] + Diphosphate [cytosol] + Tetradecanoyl-CoA (n-C14:0CoA) [cytosol] | several | - | NMB1276 or NMB1555 | -
Fatty-acid-CoA ligase (tetradecenoate transport via vectoral Co-A coupling) | ATP C10H12N5O13P3 [cytosol] + Coenzyme A [cytosol] + H+ [periplasm] + Tetradecenoate (n-C14:1) [periplasm] -> AMP C10H12N5O7P [cytosol] + H+ [cytosol] + Diphosphate [cytosol] + Tetradecenoyl-CoA (n-C14:1CoA) [cytosol] | several | - | NMB1276 or NMB1555 | -
Fatty-acid-CoA ligase (hexadecanoate transport via vectoral Co-A coupling) | ATP C10H12N5O13P3 [cytosol] + Coenzyme A [cytosol] + H+ [periplasm] + Hexadecanoate (n-C16:0) [periplasm] -> AMP C10H12N5O7P [cytosol] + H+ [cytosol] + Palmitoyl-CoA (n-C16:0CoA) [cytosol] + Diphosphate [cytosol] | several | - | NMB1276 or NMB1555 | -
Fatty-acid-CoA ligase (hexadecenoate transport via vectoral Co-A coupling) | ATP C10H12N5O13P3 [cytosol] + Coenzyme A [cytosol] + H+ [periplasm] + Hexadecenoate (n-C16:1) [periplasm] -> AMP C10H12N5O7P [cytosol] + H+ [cytosol] + Hexadecenoyl-CoA (n-C16:1CoA) [cytosol] + Diphosphate [cytosol] | several | - | NMB1276 or NMB1555 | -
Fatty-acid-CoA ligase (octadecanoate transport via vectoral Co-A coupling) | ATP C10H12N5O13P3 [cytosol] + Coenzyme A [cytosol] + H+ [periplasm] + Octadecanoate (n-C18:0) [periplasm] -> AMP C10H12N5O7P [cytosol] + H+ [cytosol] + Diphosphate [cytosol] + Stearoyl-CoA (n-C18:0CoA) [cytosol] | several | - | NMB1276 or NMB1555 | -
Fatty-acid-CoA ligase (octadecenoate transport via vectoral Co-A coupling) | ATP C10H12N5O13P3 [cytosol] + Coenzyme A [cytosol] + H+ [periplasm] + Octadecenoate (n-C18:1) [periplasm] -> AMP C10H12N5O7P [cytosol] + H+ [cytosol] + Octadecenoyl-CoA (n-C18:1CoA) [cytosol] + Diphosphate [cytosol] | several | - | NMB1276 or NMB1555 | -
Fatty-acid-CoA ligase (hexanoate transport via vectoral Co-A coupling) | ATP C10H12N5O13P3 [cytosol] + Coenzyme A [cytosol] + H+ [periplasm] + Hexanoate (n-C6:0) [periplasm] -> AMP C10H12N5O7P [cytosol] + H+ [cytosol] + Hexanoyl-CoA (n-C6:0CoA) [cytosol] + Diphosphate [cytosol] | several | - | NMB1276 or NMB1555 | -
Fatty-acid-CoA ligase (octanoate transport via vectoral Co-A coupling) | ATP C10H12N5O13P3 [cytosol] + Coenzyme A [cytosol] + H+ [periplasm] + Octanoate (n-C8:0) [periplasm] -> AMP C10H12N5O7P [cytosol] + H+ [cytosol] + Octanoyl-CoA (n-C8:0CoA) [cytosol] + Diphosphate [cytosol] | several | - | NMB1276 or NMB1555 | -
Glucosamine-1-phosphate N-acetyltransferase | Acetyl-CoA + D-Glucosamine 1-phosphate -> N-Acetyl-D-glucosamine 1-phosphate + Coenzyme A + H+ | cytosol | 2.3.1.157, 2.3.1.4 | NMB0038 or NMB1801 | -
UDP-N-acetylglucosamine diphosphorylase | N-Acetyl-D-glucosamine 1-phosphate + H+ + UTP C9H11N2O15P3 -> Diphosphate + UDP-N-acetyl-D-glucosamine | cytosol | 2.7.7.23 | NMB0038 | -
UDP-N-acetylglucosamine:undecaprenylphosphate N-acetylglucosamine -1-phosphate transferase | UDP-N-acetyl-D-glucosamine + Undecaprenyl phosphate -> UMP C9H11N2O9P + Undecaprenyl diphospho N-acetyl-glucosamine | cytosol | - | NMB0418 | -
UDP-N-acetylglucosamine 1-carboxyvinyltransferase | Phosphoenolpyruvate + UDP-N-acetyl-D-glucosamine -> Phosphate + UDP-N-acetyl-3-O-(1-carboxyvinyl)-D-glucosamine | cytosol | 2.5.1.7 | NMB0011 | -
UDP-N-acetylenolpyruvoylglucosamine reductase | H+ + Nicotinamide adenine dinucleotide phosphate - reduced + UDP-N-acetyl-3-O-(1-carboxyvinyl)-D-glucosamine + 1e-07 Flavin adenine dinucleotide oxidized -> Nicotinamide adenine dinucleotide phosphate + UDP-N-acetylmuramate | cytosol | 1.3.1.98 | NMB0811 | -
UDP-N-acetylmuramoyl-L-alanine synthetase | L-Alanine + ATP C10H12N5O13P3 + UDP-N-acetylmuramate -> ADP C10H12N5O10P2 + H+ + Phosphate + UDP-N-acetylmuramoyl-L-alanine | cytosol | 6.3.2.8 | NMB0423 | -
UDP-N-acetylmuramoyl-L-alanyl-D-glutamate synthetase | ATP C10H12N5O13P3 + D-Glutamate + UDP-N-acetylmuramoyl-L-alanine -> ADP C10H12N5O10P2 + H+ + Phosphate + UDP-N-acetylmuramoyl-L-alanyl-D-glutamate | cytosol | 6.3.2.9 | NMB0420 | -
UDP-N-acetylmuramoyl-L-alanyl-D-glutamyl-meso-2,6-diaminopimelate synthetase | 26dap_M + ATP C10H12N5O13P3 + UDP-N-acetylmuramoyl-L-alanyl-D-glutamate -> ADP C10H12N5O10P2 + H+ + Phosphate + UDP-N-acetylmuramoyl-L-alanyl-D-gamma-glutamyl-meso-2,6-diaminopimelate | cytosol | 6.3.2.13 | NMB0414 | -
Glucose-1-phosphate thymidylyltransferase | DTTP C10H13N2O14P3 + D-Glucose 1-phosphate + H+ -> DTDPglucose + Diphosphate | cytosol | 2.7.7.24 | NMB0062 or NMB0080 | -
DTDPglucose 4,6-dehydratase | DTDPglucose -> DTDP-4-dehydro-6-deoxy-D-glucose + H2O | cytosol | 4.2.1.46 | NMB0063 or NMB0079 | -
DTDP-4-dehydrorhamnose 3,5-epimerase | DTDP-4-dehydro-6-deoxy-D-glucose -> DTDP-4-dehydro-6-deoxy-L-mannose | cytosol | 5.1.3.13 | NMB0081 | -
DTDP-4-dehydrorhamnose reductase | DTDP-4-dehydro-6-deoxy-L-mannose + H+ + Nicotinamide adenine dinucleotide phosphate - reduced -> DTDP-L-rhamnose + Nicotinamide adenine dinucleotide phosphate | cytosol | 1.1.1.133 | NMB0756 | -
UTP-glucose-1-phosphate uridylyltransferase (irreversible) | D-Glucose 1-phosphate + H+ + UTP C9H11N2O15P3 -> Diphosphate + UDPglucose | cytosol | 2.7.7.64, 2.7.7.9 | NMB0638 | -
Glutamine-fructose-6-phosphate transaminase | D-Fructose 6-phosphate + L-Glutamine -> D-Glucosamine 6-phosphate + L-Glutamate | cytosol | 2.6.1.16 | NMB0031 | -
Phosphoglucosamine mutase | D-Glucosamine 1-phosphate <-> D-Glucosamine 6-phosphate | cytosol | 5.4.2.10 | NMB1690 | -
Glutamate racemase | D-Glutamate <-> L-Glutamate | cytosol | 5.1.1.3 | NMB0458 | -
Myo-inositol 1-phosphatase | H2O + 1D-myo-Inositol 1-phosphate -> Myo-Inositol + Phosphate | cytosol | 3.1.3.25 | NMB1924 or NMB1347 | -
Undecaprenyl-diphosphatase | H2O + Undecaprenyl diphosphate -> H+ + Phosphate + Undecaprenyl phosphate | cytosol | - | NMB0408 | -
Undecaprenyl-diphosphatase (periplasm) | H2O + Undecaprenyl diphosphate -> H+ + Phosphate + Undecaprenyl phosphate | periplasm | - | NMB0408 | -
GDP-mannose phyrophosphatase | GDP-D-mannose + H2O <-> 2 H+ + D-Mannose 1-phosphate + GMP C10H12N5O8P | cytosol | 3.6.1.-, 3.6.1.21 | Orphan | -
Mannose-1-phosphate guanylyltransferase (GDP) | GDP C10H12N5O11P2 + H+ + D-Mannose 1-phosphate -> GDP-D-mannose + Phosphate | cytosol | 2.7.7.22 | NMB1841 | -